Oxidative phosphorylation - Dehalococcoides mccartyi CBDB1
KEGG pathway deh00190
Organism: Dehalococcoides mccartyi CBDB1 (Prokaryotes > Bacteria > Chloroflexota > Dehalococcoides)
Projected from a reference pathway through KEGG orthologs, so not all of it need apply to this organism.
Class: Metabolism > Energy metabolism

[Reactions]
- Ubiquinone + NADH + H+ => Ubiquinol + NAD+. Ubiquinone + NADH + H+ + 4 H+ <=> Ubiquinol + NAD+ + 4 H+ (R11945, EC 7.1.1.2). Catalysed by NADH-quinone oxidoreductase subunit A: cbdbA874; NADH-quinone oxidoreductase subunit B: nuoB (cbdbA875); NADH-quinone oxidoreductase subunit C: nuoC (cbdbA876); NADH-quinone oxidoreductase subunit D: nuoD (cbdbA877); NADH-quinone oxidoreductase subunit E: hymA (cbdbA169), cbdbA403, hymA (cbdbA683), cbdbA845; NADH-quinone oxidoreductase subunit F: hymB (cbdbA170), hymB (cbdbA684), cbdbA846; NADH-quinone oxidoreductase subunit G: hymC (cbdbA171); NADH-quinone oxidoreductase subunit H: nuoH (cbdbA879); NADH-quinone oxidoreductase subunit J: cbdbA881; NADH-quinone oxidoreductase subunit L: cbdbA883; NADH-quinone oxidoreductase subunit M: nuoM (cbdbA884); NADH-quinone oxidoreductase subunit N: nuoN (cbdbA885); NAD(P)H-quinone oxidoreductase subunit 4L: cbdbA882; NAD(P)H-quinone oxidoreductase subunit I: cbdbA880.

[Other genes on the map]
- atpA (cbdbA536): ATP synthase F1, alpha subunit [K02111; EC 7.1.2.2, 7.2.2.1]
- atpD (cbdbA538): ATP synthase F1, beta subunit [K02112; EC 7.1.2.2, 7.2.2.1]
- atpG (cbdbA537): ATP synthase F1, gamma subunit [K02115]
- atpH (cbdbA535): ATP synthase F1, delta subunit [K02113]
- atpC (cbdbA539): ATP synthase F1, epsilon subunit [K02114]
- atpB (cbdbA532): ATP synthase F0, A subunit [K02108]
- atpF (cbdbA534): ATP synthase F0, B subunit [K02109]
- atpE (cbdbA533): ATP synthase F0, C subunit [K02110]
- ppa (cbdbA309): inorganic pyrophosphatase [K01507; EC 3.6.1.1]

[Modules complete in this genome]
- F-type ATPase, prokaryotes and chloroplasts (M00157)
